Lactobacillus plantarum strain RI-208 (Tjmoutinho/Lactobacillus): Ubiquinone and other terpenoid-quinone biosynthesis
Organism: Lactiplantibacillus plantarum
7 reactions and 8 genes.
The model file names no subsystems; reactions are grouped by the subsystem or pathway that their identifiers have in BiGG, VMH, KEGG or MetaCyc, so a group may be only a fragment of its pathway.

1. L-Tyrosine:2-oxoglutarate aminotransferase, EC 2.6.1.1, 2.6.1.5, 2.6.1.57
   2-Oxoglutarate + L-Tyrosine ⇌ L-Glutamate + p-hydroxyphenylpyruvate  (cytosol)
   Genes: (1590_._364_._peg_._1036 or 1590_._364_._peg_._1038 or 1590_._364_._peg_._1421 or 1590_._364_._peg_._2082 or 1590_._364_._peg_._291 or 1590_._364_._peg_._91 or 1590_._364_._peg_._92) or 1590_._364_._peg_._2768

2. S-adenosyl-L-methionine:3-(all-trans-octaprenyl)benzene-1,2-diol 2-O-methyltransferase, EC 2.1.1.222
   S-Adenosyl-L-methionine + 2-Octaprenyl-6-hydroxyphenol → S-Adenosyl-homocysteine + H+ + 2-Octaprenyl-6-methoxyphenol  (cytosol)

3. all-trans-octaprenyl-diphosphate:4-hydroxybenzoate 3-octaprenyltransferase, EC 2.5.1.-, 2.5.1.39
   4-Hydroxybenzoate + Farnesylfarnesylgeraniol → PPi + H+ + 3-Octaprenyl-4-hydroxybenzoate  (cytosol)

4. 3-octaprenyl-4-hydroxybenzoate carboxy-lyase, EC 4.1.1.-
   H+ + 3-Octaprenyl-4-hydroxybenzoate → CO2 + 2-Octaprenylphenol  (cytosol)

5. rxn03397_c, EC 2.1.1.201
   S-Adenosyl-L-methionine + 2-Octaprenyl-6-methoxy-1,4-benzoquinone → S-Adenosyl-homocysteine + H+ + 2-Octaprenyl-3-methyl-6-methoxy-1,4-benzoquinone  (cytosol)

6. 2-Octaprenyl-3-methyl-6-methoxy-1,4-benzoquinone ,NADPH2:oxygen oxidoreductase, EC 1.14.13.-
   NADPH + O2 + H+ + 2-Octaprenyl-3-methyl-6-methoxy-1,4-benzoquinone → H2O + NADP + 2-Octaprenyl-3-methyl-5-hydroxy-6-methoxy-1,4-benzoquinone  (cytosol)

7. 3-demethylubiquinone-9 3-o-methyltransferase, EC 2.1.1.64
   S-Adenosyl-L-methionine + 2-Octaprenyl-3-methyl-5-hydroxy-6-methoxy-1,4-benzoquinone → S-Adenosyl-homocysteine + H+ + Ubiquinone-8  (cytosol)

Genes: 1590_._364_._peg_._1036, 1590_._364_._peg_._1038, 1590_._364_._peg_._1421, 1590_._364_._peg_._2082, 1590_._364_._peg_._291, 1590_._364_._peg_._91, 1590_._364_._peg_._92, 1590_._364_._peg_._2768